A KEGG organism pathway
Organism: Pseudomonas fluorescens UK4 (Prokaryotes > Bacteria > other Gammaproteobacteria > Pseudomonas)
Genes are placed on KEGG's reference pathway by orthology. The organism may not use every step.

[Reaction sequence 1]
1. Sulfate => Adenylyl sulfate. ATP + Sulfate <=> Diphosphate + Adenylyl sulfate (R00529, EC 2.7.7.4). Catalysed by bifunctional enzyme CysN/CysC: HZ99_22925; sulfate adenylyltransferase subunit 2: HZ99_22920.
2. Adenylyl sulfate => 3'-Phosphoadenylyl sulfate. ATP + Adenylyl sulfate <=> ADP + 3'-Phosphoadenylyl sulfate (R00509, EC 2.7.1.25). Catalysed by bifunctional enzyme CysN/CysC: HZ99_22925.
3. 3'-Phosphoadenylyl sulfate => Sulfite. Thioredoxin + 3'-Phosphoadenylyl sulfate <=> Thioredoxin disulfide + Sulfite + Adenosine 3',5'-bisphosphate (R02021, EC 1.8.4.8). Catalysed by phosphoadenosine phosphosulfate reductase: HZ99_08695.
4. Sulfite => Hydrogen sulfide. Hydrogen sulfide + 3 NADP+ + 3 H2O <=> Sulfite + 3 NADPH + 3 H+ (R00858, EC 1.8.1.2). Catalysed by sulfite reductase (NADPH) flavoprotein alpha-component: HZ99_12730; sulfite reductase (NADPH) hemoprotein beta-component: HZ99_02475, HZ99_04310.

[Further reactions]
* Thiosulfate => Sulfate. Thiosulfate + 5 H2O + 8 Ferricytochrome c <=> 2 Sulfate + 8 Ferrocytochrome c + 10 H+ (R10151). Catalysed by S-sulfosulfanyl-L-cysteine sulfohydrolase: HZ99_04805.
* Hydrogen sulfide => L-Cysteine. O-Acetyl-L-serine + Hydrogen sulfide <=> L-Cysteine + Acetate (R00897, EC 2.5.1.47). Catalysed by cysteine synthase: HZ99_08620, HZ99_25330.

The pathway described above: Sulfur cycle - Pseudomonas fluorescens UK4
KEGG pathway pfn01320
Class: Pathway map

[Modules complete in this genome]
* Cysteine biosynthesis, serine => cysteine (M00021)
* Assimilatory sulfate reduction, sulfate => H2S (M00176)
